# Pantothenate and CoA biosynthesis - Salmonella enterica subsp. enterica serovar Gallinarum 287/91
KEGG pathway seg00770
Organism: Salmonella enterica subsp. enterica serovar Gallinarum 287/91 (Prokaryotes > Bacteria > Enterobacteria > Salmonella)
The steps and any description are KEGG's general ones. This genome's genes are matched to them by orthology.
Class: Metabolism > Metabolism of cofactors and vitamins

Pantothenate biosynthesis, valine/L-aspartate => pantothenate (module M00119, complete in this genome):
1. L-Valine <=> 3-Methyl-2-oxobutanoic acid. L-Valine + 2-Oxoglutarate <=> 3-Methyl-2-oxobutanoic acid + L-Glutamate (R01214, EC 2.6.1.42). Catalysed by branched-chain amino acid aminotransferase: ilvE (SG3539).
2. 3-Methyl-2-oxobutanoic acid => 2-Dehydropantoate. 5,10-Methylenetetrahydrofolate + 3-Methyl-2-oxobutanoic acid + H2O <=> Tetrahydrofolate + 2-Dehydropantoate (R01226, EC 2.1.2.11). Catalysed by 3-methyl-2-oxobutanoate hydroxymethyltransferase: panB (SG0186).
3. 2-Dehydropantoate <=> (R)-Pantoate. (R)-Pantoate + NADP+ <=> 2-Dehydropantoate + NADPH + H+ (R02472, EC 1.1.1.169). Catalysed by 2-dehydropantoate 2-reductase: SG2610, apbA (SG0445).
4. New starting compound: L-Aspartate => beta-Alanine. L-Aspartate <=> beta-Alanine + CO2 (R00489, EC 4.1.1.11). Catalysed by aspartate 1-decarboxylase: panD (SG0184).
5. (R)-Pantoate + beta-Alanine => Pantothenate. ATP + (R)-Pantoate + beta-Alanine <=> AMP + Diphosphate + Pantothenate (R02473, EC 6.3.2.1). Catalysed by pantoate--beta-alanine ligase: panC (SG0185).

Coenzyme A biosynthesis, pantothenate => CoA (module M00120, complete in this genome):
1. Pantothenate => D-4'-Phosphopantothenate. ATP + Pantothenate <=> ADP + D-4'-Phosphopantothenate (R03018, EC 2.7.1.33). Catalysed by type I pantothenate kinase: coaA (SG3462).
2. D-4'-Phosphopantothenate => (R)-4'-Phosphopantothenoyl-L-cysteine. CTP + D-4'-Phosphopantothenate + L-Cysteine <=> CMP + Diphosphate + (R)-4'-Phosphopantothenoyl-L-cysteine (R04231, EC 6.3.2.5). Catalysed by phosphopantothenoylcysteine decarboxylase / phosphopantothenate---cysteine ligase: dfp (SG3701).
3. (R)-4'-Phosphopantothenoyl-L-cysteine => Pantetheine 4'-phosphate. (R)-4'-Phosphopantothenoyl-L-cysteine <=> Pantetheine 4'-phosphate + CO2 (R03269, EC 4.1.1.36). Catalysed by phosphopantothenoylcysteine decarboxylase / phosphopantothenate---cysteine ligase: dfp.
4. Pantetheine 4'-phosphate <=> Dephospho-CoA. ATP + Pantetheine 4'-phosphate <=> Diphosphate + Dephospho-CoA (R03035, EC 2.7.7.3). Catalysed by pantetheine-phosphate adenylyltransferase: kdtB (SG3706).
5. Dephospho-CoA => CoA. ATP + Dephospho-CoA <=> ADP + CoA (R00130, EC 2.7.1.24). Catalysed by dephospho-CoA kinase: yacE (SG0142).

Further reactions:
  Pantetheine 4'-phosphate <=> Dephospho-CoA. Dephospho-CoA + H2O <=> Pantetheine 4'-phosphate + AMP (R03036, EC 3.6.1.9). Catalysed by nucleoside triphosphate diphosphatase: mazG (SG2858).
  CoA + Apo-[acyl-carrier protein] => Acyl-carrier protein + Adenosine 3',5'-bisphosphate. CoA + Apo-[acyl-carrier protein] <=> Adenosine 3',5'-bisphosphate + Acyl-carrier protein (R01625, EC 2.7.8.7, 2.7.8.-). Catalysed by holo-[acyl-carrier protein] synthase: acpS (SG2614); 4'-phosphopantetheinyl transferase: acpT (SG3854).
  Acyl-carrier protein => Pantetheine 4'-phosphate + Apo-[acyl-carrier protein]. Acyl-carrier protein + H2O <=> Pantetheine 4'-phosphate + Apo-[acyl-carrier protein] (R01623, EC 3.1.4.14). Catalysed by acyl carrier protein phosphodiesterase: yajB (SG0415).
  Pyruvate => (S)-2-Acetolactate. (S)-2-Acetolactate + CO2 <=> 2 Pyruvate (R00226, EC 2.2.1.6). Catalysed by acetolactate synthase I/II/III large subunit: ilvI (SG0117), ilvG (SG3541), ilvB (SG3638); acetolactate synthase I/III small subunit: ilvH (SG0118), ilvN (SG3639); acetolactate synthase II small subunit: ilvM (SG3540).
  (S)-2-Acetolactate => (R)-2,3-Dihydroxy-3-methylbutanoate. (R)-2,3-Dihydroxy-3-methylbutanoate + NADP+ <=> (S)-2-Acetolactate + NADPH + H+ (R04439, EC 1.1.1.86). Catalysed by ketol-acid reductoisomerase: ilvC (SG3533).
  (R)-2,3-Dihydroxy-3-methylbutanoate => 3-Methyl-2-oxobutanoic acid. (R)-2,3-Dihydroxy-3-methylbutanoate <=> 3-Methyl-2-oxobutanoic acid + H2O (R04441, EC 4.2.1.9). Catalysed by dihydroxy-acid dehydratase: ilvD (SG3538), SG3908.
  5,6-Dihydrouracil <=> Uracil. 5,6-Dihydrouracil + NAD+ <=> Uracil + NADH + H+ (R00977, EC 1.3.1.1). Catalysed by dihydropyrimidine dehydrogenase (NAD+) subunit PreT: SG2222; dihydropyrimidine dehydrogenase (NAD+) subunit PreA: yeiA (SG2223).
  Pantetheine => Pantetheine 4'-phosphate. ATP + Pantetheine <=> ADP + Pantetheine 4'-phosphate (R02971, EC 2.7.1.33). Catalysed by type I pantothenate kinase: coaA.
  N-((R)-Pantothenoyl)-L-cysteine => (R)-4'-Phosphopantothenoyl-L-cysteine. ATP + N-((R)-Pantothenoyl)-L-cysteine <=> ADP + (R)-4'-Phosphopantothenoyl-L-cysteine (R04391, EC 2.7.1.33). Catalysed by type I pantothenate kinase: coaA.

Modules complete in this genome:
  Valine/isoleucine biosynthesis, pyruvate => valine / 2-oxobutanoate => isoleucine (M00019)
  Pantothenate biosynthesis, valine/L-aspartate => pantothenate (M00119)
  Coenzyme A biosynthesis, pantothenate => CoA (M00120)
